Biosynthesis of secondary metabolites - Passer montanus (Eurasian tree sparrow) (part 2 of 2)
KEGG pathway pmoa01110
Organism: Passer montanus (Eurasian tree sparrow) (Eukaryotes > Animals > Birds > Passeriformes)
The steps and any description are KEGG's general ones. This genome's genes are matched to them by orthology.

[Further reactions]
* 1,2-Diacyl-sn-glycerol <=> Phosphatidate. Phosphatidate + H2O <=> 1,2-Diacyl-sn-glycerol + Orthophosphate (R02239, EC 3.1.3.4). Catalysed by phospholipid phosphatase: PLPP2 (120498104), PLPP1 (120502327), PLPP3 (120503176); phosphatidate phosphatase LPIN: LPIN2 (120500735), LPIN1 (120505272), LPIN3 (120511308); diacylglycerol diphosphate phosphatase / phosphatidate phosphatase: PLPP4 (120502128), PLPP5 (120505164).
* Phosphatidylserine <=> Phosphatidylethanolamine. Phosphatidylserine <=> Phosphatidylethanolamine + CO2 (R02055, EC 4.1.1.65). Catalysed by phosphatidylserine decarboxylase: PISD (120510273).
* Phosphatidylethanolamine <=> Phosphatidate. Phosphatidylethanolamine + H2O <=> Ethanolamine + Phosphatidate (R02051, EC 3.1.4.4). Catalysed by phospholipase D1/2: PLD1 (120504234); phospholipase D3/4: PLD4 (120503882), 120508786.
* Phosphatidate <=> CDP-diacylglycerol. CTP + Phosphatidate <=> Diphosphate + CDP-diacylglycerol (R01799, EC 2.7.7.41). Catalysed by phosphatidate cytidylyltransferase: CDS1 (120496082), CDS2 (120503443).
* Phosphatidylcholine <=> Phosphatidate. Phosphatidylcholine + H2O <=> Phosphatidate + Choline (R01310, EC 3.1.4.4). Catalysed by phospholipase D1/2: PLD1; phospholipase D3/4: PLD4, 120508786.
* Phosphatidate <=> 1-Acyl-sn-glycerol 3-phosphate. Phosphatidate + CoA <=> 1-Acyl-sn-glycerol 3-phosphate + Acyl-CoA (R02241, EC 2.3.1.51). Catalysed by lysophosphatidate acyltransferase: AGPAT1 (120498395), AGPAT2 (120512362), 120513461; lysocardiolipin and lysophospholipid acyltransferase: LCLAT1 (120501287); lysophospholipid acyltransferase 1/2: MBOAT1 (120503573), MBOAT2 (120505299); lysophosphatidic acid acyltransferase / lysophosphatidylinositol acyltransferase: AGPAT4 (120506905), AGPAT3 (120511788); lysophosphatidiate acyltransferase: AGPAT5 (120502308).
* 1,2-Diacyl-sn-glycerol <=> Phosphatidate. ATP + 1,2-Diacyl-sn-glycerol <=> ADP + Phosphatidate (R02240, EC 2.7.1.107). Catalysed by diacylglycerol kinase (ATP): DGKZ (120500229), DGKD (120500944), DGKI (120501652), DGKB (120503742), DGKE (120505437), DGKH (120505757), 120511249, DGKK (120512690), DGKQ (120513590).
* Links Triacylglycerol and 1,2-Diacyl-sn-glycerol. Triacylglycerol + CoA <=> 1,2-Diacyl-sn-glycerol + Acyl-CoA (R02251, EC 2.3.1.20). Catalysed by diacylglycerol O-acyltransferase 2: DGAT2 (120502902), 120508757.
* Phosphatidylcholine <=> (9Z,12Z,15Z)-Octadecatrienoic acid. Phosphatidylcholine + H2O <=> 1-Acyl-sn-glycero-3-phosphocholine + (9Z,12Z,15Z)-Octadecatrienoic acid (R07859, EC 3.1.1.4). Catalysed by secretory phospholipase A2: 120499416, 120499417, PLA2G12B (120501050), PLA2G12A (120502778), 120506519, PROCA1 (120507660), PLA2G1B (120510339), PLA2G3 (120510344), 120513142; phospholipase B1, membrane-associated: PLB1 (120496921); cytosolic phospholipase A2: 120500252, 120500283, 120500284, 120500285, 120500349, 120500350, 120500351, 120500369, PLA2G4F (120500494), PLA2G4A (120510490); calcium-independent phospholipase A2: PLA2G6 (120510023).
* Phosphatidylethanolamine <=> 1,2-Diacyl-sn-glycerol. Phosphatidylethanolamine + H2O <=> 1,2-Diacyl-sn-glycerol + Ethanolamine phosphate (R02052, EC 3.1.4.62). Catalysed by sphingomyelin synthase / ceramide phosphoethanolamine synthase / phosphatidylethanolamine phospholipase C: SGMS1 (120499694), SGMS2 (120502799); ceramide phosphoethanolamine synthase / phosphatidylethanolamine phospholipase C: SAMD8 (120510954).
* Phosphatidylethanolamine <=> Phosphatidyl-N-methylethanolamine. S-Adenosyl-L-methionine + Phosphatidylethanolamine <=> S-Adenosyl-L-homocysteine + Phosphatidyl-N-methylethanolamine (R02056, EC 2.1.1.17). Catalysed by phosphatidylethanolamine/phosphatidyl-N-methylethanolamine N-methyltransferase: PEMT (120513185).
* Phosphatidyl-N-methylethanolamine <=> Phosphatidyl-N-dimethylethanolamine. S-Adenosyl-L-methionine + Phosphatidyl-N-methylethanolamine <=> S-Adenosyl-L-homocysteine + Phosphatidyl-N-dimethylethanolamine (R03424, EC 2.1.1.71). Catalysed by phosphatidylethanolamine/phosphatidyl-N-methylethanolamine N-methyltransferase: PEMT.
* Phosphatidyl-N-dimethylethanolamine <=> Phosphatidylcholine. S-Adenosyl-L-methionine + Phosphatidyl-N-dimethylethanolamine <=> S-Adenosyl-L-homocysteine + Phosphatidylcholine (R01320, EC 2.1.1.71). Catalysed by phosphatidylethanolamine/phosphatidyl-N-methylethanolamine N-methyltransferase: PEMT.
* Phosphatidylethanolamine <=> 1,2-Diacyl-sn-glycerol. CDP-ethanolamine + 1,2-Diacyl-sn-glycerol <=> CMP + Phosphatidylethanolamine (R02057, EC 2.7.8.1). Catalysed by ethanolaminephosphotransferase: 120499333, SELENOI (120504827); choline/ethanolamine phosphotransferase: CEPT1 (120497289).
* Phosphatidylserine <=> Phosphatidylethanolamine. Phosphatidylethanolamine + L-Serine <=> Phosphatidylserine + Ethanolamine (R07376, EC 2.7.8.29). Catalysed by phosphatidylserine synthase 2: PTDSS2 (120500998).
* ADP <=> ATP. ATP + NDP <=> ADP + Nucleoside triphosphate (R00331, EC 2.7.4.6). Catalysed by nucleoside-diphosphate kinase: NME6 (120500104), 120505691, 120505692, NME7 (120506397), 120512929, NME3 (120512930); adenylate/nucleoside-diphosphate kinase: AK9 (120510242).
* L-Ornithine <=> L-Glutamate 5-semialdehyde. L-Ornithine + 2-Oxoglutarate <=> L-Glutamate 5-semialdehyde + L-Glutamate (R00667, EC 2.6.1.13). Catalysed by ornithine--oxo-acid transaminase: OAT (120512753).
* L-Glutamate 5-semialdehyde <=> L-Glutamyl 5-phosphate. L-Glutamate 5-semialdehyde + Orthophosphate + NADP+ <=> L-Glutamyl 5-phosphate + NADPH + H+ (R03313, EC 1.2.1.41). Catalysed by delta-1-pyrroline-5-carboxylate synthetase: ALDH18A1.
* L-Ornithine <=> Putrescine. L-Ornithine <=> Putrescine + CO2 (R00670, EC 4.1.1.17). Catalysed by ornithine decarboxylase: ODC1 (120505294).
* N-Methylputrescine <=> 1-Methylpyrrolinium. N-Methylputrescine + Oxygen + H+ <=> 1-Methylpyrrolinium + Hydrogen peroxide + Ammonia (R04027, EC 1.4.3.21). Catalysed by primary-amine oxidase: 120496609.
* S-Adenosylmethioninamine + Putrescine <=> Spermidine. S-Adenosylmethioninamine + Putrescine <=> 5'-Methylthioadenosine + Spermidine (R01920, EC 2.5.1.16). Catalysed by spermidine synthase: SRM (120496787).
* sn-Glycerol 3-phosphate <=> Glycerone phosphate. sn-Glycerol 3-phosphate + NAD+ <=> Glycerone phosphate + NADH + H+ (R00842, EC 1.1.1.8). Catalysed by glycerol-3-phosphate dehydrogenase (NAD+): GPD1 (120500685), GPD1L (120500751), 120508458.
* sn-Glycerol 3-phosphate <=> Glycerone phosphate. sn-Glycerol 3-phosphate + FAD <=> Glycerone phosphate + FADH2 (R00848, EC 1.1.5.3). Catalysed by glycerol-3-phosphate dehydrogenase: GPD2 (120497327).
* sn-Glycerol 3-phosphate <=> 1-Acyl-sn-glycerol 3-phosphate. sn-Glycerol 3-phosphate + Acyl-CoA <=> 1-Acyl-sn-glycerol 3-phosphate + CoA (R00851, EC 2.3.1.15). Catalysed by glycerol-3-phosphate O-acyltransferase 1/2: GPAM (120501985), GPAT2 (120505273); glycerol-3-phosphate O-acyltransferase 3/4: 120496053, 120496060, GPAT4 (120505358).
* D-Ribulose 5-phosphate <=> D-Xylulose 5-phosphate (R01529, EC 5.1.3.1). Catalysed by ribulose-phosphate 3-epimerase: RPE (120511543).
* 4-Hydroxy-3-polyprenylbenzoate <=> 3,4-Dihydroxy-5-polyprenylbenzoate. 4-Hydroxy-3-polyprenylbenzoate + 2 Reduced [2Fe-2S] ferredoxin + Oxygen + 2 H+ <=> 3,4-Dihydroxy-5-polyprenylbenzoate + 2 Oxidized [2Fe-2S] ferredoxin + H2O (R08770, EC 1.14.15.45). Catalysed by 4-hydroxy-3-polyprenylbenzoate 5-hydroxylase / 2-methoxy-6-polyprenylphenol 4-hydroxylase: COQ6 (120500392).
* 3,4-Dihydroxy-5-polyprenylbenzoate <=> 3-Methoxy-4-hydroxy-5-polyprenylbenzoate. 3,4-Dihydroxy-5-polyprenylbenzoate + S-Adenosyl-L-methionine <=> 3-Methoxy-4-hydroxy-5-polyprenylbenzoate + S-Adenosyl-L-homocysteine (R08771, EC 2.1.1.114). Catalysed by polyprenyldihydroxybenzoate methyltransferase / 3-demethylubiquinol 3-O-methyltransferase: COQ3 (120512020).
* 3-Methoxy-4-hydroxy-5-polyprenylbenzoate <=> 2-Polyprenyl-6-methoxyphenol. 3-Methoxy-4-hydroxy-5-polyprenylbenzoate <=> 2-Polyprenyl-6-methoxyphenol + CO2 (R08772, EC 4.1.1.130). Catalysed by 4-hydroxy-3-methoxy-5-polyprenylbenzoate decarboxylase: COQ4 (120507430).
* 2-Polyprenyl-6-methoxyphenol <=> 2-Polyprenyl-6-methoxy-1,4-benzoquinone. 2-Polyprenyl-6-methoxyphenol + Oxygen <=> 2-Polyprenyl-6-methoxy-1,4-benzoquinone + H2O (R08773, EC 1.14.13.-). Catalysed by 4-hydroxy-3-polyprenylbenzoate 5-hydroxylase / 2-methoxy-6-polyprenylphenol 4-hydroxylase: COQ6.
* 2-Polyprenyl-6-methoxy-1,4-benzoquinone <=> 2-Polyprenyl-3-methyl-6-methoxy-1,4-benzoquinone. 2-Polyprenyl-6-methoxy-1,4-benzoquinone + S-Adenosyl-L-methionine <=> 2-Polyprenyl-3-methyl-6-methoxy-1,4-benzoquinone + S-Adenosyl-L-homocysteine (R08774). Catalysed by 2-methoxy-6-polyprenyl-1,4-benzoquinol methylase: COQ5.
* 2-Polyprenyl-3-methyl-6-methoxy-1,4-benzoquinone <=> 2-Polyprenyl-3-methyl-5-hydroxy-6-methoxy-1,4-benzoquinone. 2-Polyprenyl-3-methyl-6-methoxy-1,4-benzoquinone + Reduced acceptor + Oxygen <=> 2-Polyprenyl-3-methyl-5-hydroxy-6-methoxy-1,4-benzoquinone + Acceptor + H2O (R08775, EC 1.14.13.-). Catalysed by 3-demethoxyubiquinol 3-hydroxylase: COQ7.
* 2-Polyprenyl-3-methyl-5-hydroxy-6-methoxy-1,4-benzoquinone <=> Ubiquinone. 2-Polyprenyl-3-methyl-5-hydroxy-6-methoxy-1,4-benzoquinone + S-Adenosyl-L-methionine <=> Ubiquinone + S-Adenosyl-L-homocysteine (R08781, EC 2.1.1.64). Catalysed by polyprenyldihydroxybenzoate methyltransferase / 3-demethylubiquinol 3-O-methyltransferase: COQ3.
* 2-Polyprenyl-3-methyl-6-methoxy-1,4-benzoquinone <=> 2-Polyprenyl-3-methyl-5-hydroxy-6-methoxy-1,4-benzoquinone. 2-Polyprenyl-3-methyl-6-methoxy-1,4-benzoquinone + NADH + Oxygen <=> 2-Polyprenyl-3-methyl-5-hydroxy-6-methoxy-1,4-benzoquinone + NAD+ + H2O (R13408, EC 1.14.13.253). Catalysed by 3-demethoxyubiquinone 3-hydroxylase (NADH): COQ7.
* D-Fructose 6-phosphate <=> D-Fructose 1,6-bisphosphate. ATP + D-Fructose 6-phosphate <=> ADP + D-Fructose 1,6-bisphosphate (R00756, EC 2.7.1.11). Catalysed by 6-phosphofructokinase 1: PFKL (120496467), PFKM (120501797), PFKP (120504421).
* D-Fructose 1,6-bisphosphate <=> Glycerone phosphate + D-Glyceraldehyde 3-phosphate (R01068, EC 4.1.2.13). Catalysed by fructose-bisphosphate aldolase, class I: 120502301, ALDOC (120507656), 120512719.
* D-Glyceraldehyde 3-phosphate <=> Glycerone phosphate (R01015, EC 5.3.1.1). Catalysed by triosephosphate isomerase (TIM): TPI1 (120506404).
* D-Glyceraldehyde 3-phosphate <=> 3-Phospho-D-glyceroyl phosphate. D-Glyceraldehyde 3-phosphate + Orthophosphate + NAD+ <=> 3-Phospho-D-glyceroyl phosphate + NADH + H+ (R01061, EC 1.2.1.12). Catalysed by glyceraldehyde 3-phosphate dehydrogenase (phosphorylating): GAPDH (120506498).
* D-Glyceraldehyde 3-phosphate + D-Fructose 6-phosphate <=> D-Erythrose 4-phosphate + D-Xylulose 5-phosphate. D-Fructose 6-phosphate + D-Glyceraldehyde 3-phosphate <=> D-Erythrose 4-phosphate + D-Xylulose 5-phosphate (R01067, EC 2.2.1.1). Catalysed by transketolase: TKT (120513982).
* D-Glyceraldehyde 3-phosphate + Sedoheptulose 7-phosphate <=> D-Xylulose 5-phosphate + D-Ribose 5-phosphate. Sedoheptulose 7-phosphate + D-Glyceraldehyde 3-phosphate <=> D-Ribose 5-phosphate + D-Xylulose 5-phosphate (R01641, EC 2.2.1.1). Catalysed by transketolase: TKT.
* D-Ribose 5-phosphate <=> 5-Phospho-alpha-D-ribose 1-diphosphate. ATP + D-Ribose 5-phosphate <=> AMP + 5-Phospho-alpha-D-ribose 1-diphosphate (R01049, EC 2.7.6.1). Catalysed by ribose-phosphate pyrophosphokinase: PRPS2 (120504696), PRPS1 (120506137).
* D-Glyceraldehyde 3-phosphate + Sedoheptulose 7-phosphate <=> D-Erythrose 4-phosphate + D-Fructose 6-phosphate. Sedoheptulose 7-phosphate + D-Glyceraldehyde 3-phosphate <=> D-Erythrose 4-phosphate + D-Fructose 6-phosphate (R08575, EC 2.2.1.2). Catalysed by transaldolase: TALDO1 (120505100).
* D-Fructose 6-phosphate <=> D-Fructose 1,6-bisphosphate. D-Fructose 1,6-bisphosphate + H2O <=> D-Fructose 6-phosphate + Orthophosphate (R00762, EC 3.1.3.11). Catalysed by fructose-1,6-bisphosphatase I: FBP1 (120512091), FBP2 (120512092).
* L-2-Aminoadipate <=> 2-Oxoadipate. L-2-Aminoadipate + 2-Oxoglutarate <=> 2-Oxoadipate + L-Glutamate (R01939, EC 2.6.1.39). Catalysed by kynurenine/2-aminoadipate aminotransferase: AADAT (120497924).
* 2-Oxoadipate <=> Glutaryl-CoA. 2-Oxoadipate + CoA + NAD+ <=> Glutaryl-CoA + CO2 + NADH + H+ (R01933, EC 1.2.1.-). Catalysed by dihydrolipoyl dehydrogenase: DLD; 2-oxoglutarate dehydrogenase E2 component (dihydrolipoamide succinyltransferase): DLST; 2-oxoadipate dehydrogenase E1 component: DHTKD1 (120512518).
* Glutaryl-CoA <=> Crotonoyl-CoA. Glutaryl-CoA + Electron-transferring flavoprotein <=> Crotonoyl-CoA + Reduced electron-transferring flavoprotein + CO2 (R02488, EC 1.3.8.6). Catalysed by glutaryl-CoA dehydrogenase: GCDH (120505891).
* L-2-Aminoadipate 6-semialdehyde <=> N6-(L-1,3-Dicarboxypropyl)-L-lysine. N6-(L-1,3-Dicarboxypropyl)-L-lysine + NAD+ + H2O <=> L-Glutamate + L-2-Aminoadipate 6-semialdehyde + NADH + H+ (R02313, EC 1.5.1.9). Catalysed by alpha-aminoadipic semialdehyde synthase: AASS (120510701).
* N6-(L-1,3-Dicarboxypropyl)-L-lysine <=> L-Lysine. N6-(L-1,3-Dicarboxypropyl)-L-lysine + NADP+ + H2O <=> L-Lysine + 2-Oxoglutarate + NADPH + H+ (R00716, EC 1.5.1.8). Catalysed by alpha-aminoadipic semialdehyde synthase: AASS.
* L-2-Aminoadipate <=> L-2-Aminoadipate 6-semialdehyde. L-2-Aminoadipate 6-semialdehyde + NAD+ + H2O <=> L-2-Aminoadipate + NADH + H+ (R03102, EC 1.2.1.31). Catalysed by aldehyde dehydrogenase family 7 member A1: ALDH7A1.
* L-2-Aminoadipate <=> L-2-Aminoadipate 6-semialdehyde. L-2-Aminoadipate 6-semialdehyde + NADP+ + H2O <=> L-2-Aminoadipate + NADPH + H+ (R03103, EC 1.2.1.31). Catalysed by aldehyde dehydrogenase family 7 member A1: ALDH7A1.
* Cephalosporin C <=> (7R)-7-(5-Carboxy-5-oxopentanoyl)aminocephalosporinate. Cephalosporin C + H2O + Oxygen <=> (7R)-7-(5-Carboxy-5-oxopentanoyl)aminocephalosporinate + Ammonia + Hydrogen peroxide (R07400, EC 1.4.3.3). Catalysed by D-amino-acid oxidase: DAO (120509777).
* S-Adenosyl-L-methionine <=> S-Adenosylmethioninamine. S-Adenosyl-L-methionine + H+ <=> S-Adenosylmethioninamine + CO2 (R00178, EC 4.1.1.50). Catalysed by S-adenosylmethionine decarboxylase: AMD1 (120510561).
* L-Arginine <=> Urea + L-Ornithine. L-Arginine + H2O <=> L-Ornithine + Urea (R00551, EC 3.5.3.1). Catalysed by arginase: ARG2 (120500265).
* L-Arginine <=> L-Citrulline. 2 L-Arginine + 4 Oxygen + 3 NADPH + 3 H+ <=> 2 Nitric oxide + 2 L-Citrulline + 3 NADP+ + 4 H2O (R00557, EC 1.14.13.39). Catalysed by nitric-oxide synthase, brain: NOS1 (120510300); nitric-oxide synthase, inducible: NOS2 (120507736); nitric-oxide synthase, endothelial: NOS3 (120510540).
* L-Arginine <=> Agmatine. L-Arginine <=> Agmatine + CO2 (R00566, EC 4.1.1.19). Catalysed by arginine decarboxylase: AZIN2 (120513799).
* Propanoyl-CoA <=> (S)-Methylmalonyl-CoA. ATP + Propanoyl-CoA + HCO3- <=> ADP + Orthophosphate + (S)-Methylmalonyl-CoA (R01859, EC 6.4.1.3). Catalysed by propionyl-CoA carboxylase alpha subunit: PCCA (120512287); propionyl-CoA carboxylase beta subunit: PCCB (120496434).
* Isocitrate <=> 2-Oxoglutarate. Isocitrate + NAD+ <=> 2-Oxoglutarate + CO2 + NADH + H+ (R00709, EC 1.1.1.41). Catalysed by isocitrate dehydrogenase (NAD+): 120507312, IDH3B (120509456), IDH3A (120512873).
* Isocitrate <=> Oxalosuccinate. Isocitrate + NADP+ <=> Oxalosuccinate + NADPH + H+ (R01899, EC 1.1.1.42). Catalysed by isocitrate dehydrogenase: IDH1 (120500461), IDH2 (120508889).
* Oxalosuccinate <=> 2-Oxoglutarate. Oxalosuccinate <=> 2-Oxoglutarate + CO2 (R00268, EC 1.1.1.42). Catalysed by isocitrate dehydrogenase: IDH1, IDH2.
* (S)-Malate <=> Fumarate. (S)-Malate <=> Fumarate + H2O (R01082, EC 4.2.1.2). Catalysed by fumarate hydratase, class II: FH (120502955).
* D-Glucose 1-phosphate <=> alpha-D-Glucose 6-phosphate (R00959, EC 5.4.2.2). Catalysed by phosphoglucomutase: PGM1 (120503245); phosphoglucomutase / phosphopentomutase: PGM2 (120497470).
* alpha-D-Glucose 6-phosphate <=> beta-D-Glucose 6-phosphate (R02739, EC 5.3.1.9). Catalysed by glucose-6-phosphate isomerase: GPI (120497096).
* beta-D-Glucose 6-phosphate <=> D-Glucono-1,5-lactone 6-phosphate. beta-D-Glucose 6-phosphate + NADP+ <=> D-Glucono-1,5-lactone 6-phosphate + NADPH + H+ (R02736, EC 1.1.1.363, 1.1.1.49). Catalysed by glucose-6-phosphate 1-dehydrogenase: G6PD (120504133); hexose-6-phosphate dehydrogenase: H6PD (120511102).
* D-Glucono-1,5-lactone 6-phosphate <=> 6-Phospho-D-gluconate. D-Glucono-1,5-lactone 6-phosphate + H2O <=> 6-Phospho-D-gluconate (R02035, EC 3.1.1.31). Catalysed by 6-phosphogluconolactonase: PGLS (120504127); hexose-6-phosphate dehydrogenase: H6PD.
* 6-Phospho-D-gluconate <=> D-Ribulose 5-phosphate. 6-Phospho-D-gluconate + NADP+ <=> D-Ribulose 5-phosphate + CO2 + NADPH + H+ (R01528, EC 1.1.1.44). Catalysed by 6-phosphogluconate dehydrogenase: PGD (120511080).
* 6-Phospho-D-gluconate <=> D-Ribulose 5-phosphate. 6-Phospho-D-gluconate + NAD+ <=> D-Ribulose 5-phosphate + CO2 + NADH + H+ (R10221, EC 1.1.1.343). Catalysed by 6-phosphogluconate dehydrogenase: PGD.
* beta-D-Glucose 6-phosphate <=> D-Glucono-1,5-lactone 6-phosphate. beta-D-Glucose 6-phosphate + NAD+ <=> D-Glucono-1,5-lactone 6-phosphate + NADH + H+ (R10907, EC 1.1.1.363). Catalysed by glucose-6-phosphate 1-dehydrogenase: G6PD.
* alpha-D-Glucose 6-phosphate <=> beta-D-Fructose 6-phosphate (R02740, EC 5.3.1.9). Catalysed by glucose-6-phosphate isomerase: GPI.
* alpha-D-Glucose 6-phosphate <=> D-Fructose 6-phosphate (R13199, EC 5.3.1.9). Catalysed by glucose-6-phosphate isomerase: GPI.
* D-Glucose 1-phosphate <=> D-Glucose 6-phosphate (R08639, EC 5.4.2.2). Catalysed by phosphoglucomutase: PGM1.
* D-Glucose 6-phosphate <=> D-Glucose. ATP + D-Glucose <=> ADP + D-Glucose 6-phosphate (R00299, EC 2.7.1.1, 2.7.1.2). Catalysed by hexokinase: 120496093, 120496131, HK3 (120498723), 120504913; glucokinase: GCK (120504999).
* D-Glucono-1,5-lactone <=> D-Gluconic acid. D-Glucono-1,5-lactone + H2O <=> D-Gluconic acid (R01519, EC 3.1.1.17). Catalysed by gluconolactonase: 120510189, 120510190.
* D-Gluconic acid <=> 6-Phospho-D-gluconate. ATP + D-Gluconic acid <=> ADP + 6-Phospho-D-gluconate (R01737, EC 2.7.1.12). Catalysed by gluconokinase: IDNK (120512065).
* D-Glucose 6-phosphate <=> D-Glucose. D-Glucose 6-phosphate + H2O <=> D-Glucose + Orthophosphate (R00303, EC 3.1.3.9). Catalysed by glucose-6-phosphatase: G6PC2 (120496222), G6PC1 (120496616), G6PC3 (120498161).
* D-Glucose 6-phosphate <=> D-Fructose 6-phosphate (R00771, EC 5.3.1.9). Catalysed by glucose-6-phosphate isomerase: GPI.
* D-Glucose 6-phosphate <=> 1D-myo-Inositol 3-phosphate (R07324, EC 5.5.1.4). Catalysed by myo-inositol-1-phosphate synthase: ISYNA1 (120499026).
* 1D-myo-Inositol 3-phosphate <=> myo-Inositol. 1D-myo-Inositol 3-phosphate + H2O <=> myo-Inositol + Orthophosphate (R01187, EC 3.1.3.25). Catalysed by myo-inositol-1(or 4)-monophosphatase: IMPA1 (120499256), IMPA2 (120500713).
* Starch <=> D-Glucose 1-phosphate. Starch + Orthophosphate <=> Amylose + D-Glucose 1-phosphate (R02111, EC 2.4.1.1). Catalysed by glycogen phosphorylase: PYGL (120497052), PYGB (120500909), 120510634; glycogen debranching enzyme: AGL (120506577).
* Starch <=> Maltose + Dextrin. Starch <=> Dextrin + Maltose (R02112, EC 3.2.1.1). Catalysed by alpha-amylase: 120498849, 120510433.
* Maltodextrin <=> Maltose. Maltodextrin + H2O <=> Maltose (R11262, EC 3.2.1.1). Catalysed by alpha-amylase: 120498849, 120510433.
* Succinate <=> Succinyl-CoA. GTP + Succinate + CoA <=> GDP + Orthophosphate + Succinyl-CoA (R00432, EC 6.2.1.4). Catalysed by succinyl-CoA synthetase alpha subunit: SUCLG1 (120509355); succinyl-CoA synthetase beta subunit: SUCLA2 (120505751), SUCLG2 (120514171).
* Succinate <=> Succinyl-CoA. ITP + Succinate + CoA <=> IDP + Orthophosphate + Succinyl-CoA (R00727, EC 6.2.1.4). Catalysed by succinyl-CoA synthetase alpha subunit: SUCLG1; succinyl-CoA synthetase beta subunit: SUCLA2, SUCLG2.
* Succinate <=> Fumarate. Quinone + Succinate <=> Hydroquinone + Fumarate (R02164, EC 1.3.5.1). Catalysed by succinate dehydrogenase (ubiquinone) flavoprotein subunit: SDHA (120502950); succinate dehydrogenase (ubiquinone) iron-sulfur subunit: SDHB (120496758); succinate dehydrogenase (ubiquinone) cytochrome b560 subunit: SDHC (120512280).
* L-Threonine <=> Glycine. L-Threonine <=> Glycine + Acetaldehyde (R00751, EC 4.1.2.48). Catalysed by threonine aldolase: 120505620.
* L-Threonine <=> 2-Oxobutanoate. L-Threonine <=> 2-Oxobutanoate + Ammonia (R00996, EC 4.3.1.19). Catalysed by threonine dehydratase: 120510913; L-serine/L-threonine ammonia-lyase: SDSL.
* Fe-coproporphyrin III <=> Coproporphyrin III. Fe-coproporphyrin III + 2 H+ <=> Coproporphyrin III + Fe2+ (R11329, EC 4.99.1.9). Catalysed by protoporphyrin/coproporphyrin ferrochelatase: FECH.
* Aminofructose 6-phosphate <=> Iminoerythrose 4-phosphate. Aminofructose 6-phosphate + D-Ribose 5-phosphate <=> Iminoerythrose 4-phosphate + Sedoheptulose 7-phosphate (R06590, EC 2.2.1.1). Catalysed by transketolase: TKT.
* Cadaverine <=> 5-Aminopentanal. Cadaverine + H2O + Oxygen <=> 5-Aminopentanal + Ammonia + Hydrogen peroxide (R06740, EC 1.4.3.21). Catalysed by primary-amine oxidase: 120496609.
* AMP <=> ADP. ADP + H2O <=> AMP + Orthophosphate (R00122, EC 3.6.1.5). Catalysed by apyrase: ENTPD1, ENTPD3, 120507357, 120507529, 120507530.
* AMP <=> ADP. ATP + AMP <=> 2 ADP (R00127, EC 2.7.4.3). Catalysed by adenylate kinase: AK5 (120503153), AK4 (120503378), AK7 (120503779), AK1 (120507397), AK8 (120507500), AK2 (120513806); adenylate kinase: AK6 (120496171); adenylate/nucleoside-diphosphate kinase: AK9.
* AMP <=> IMP. AMP + H2O <=> IMP + Ammonia (R00181, EC 3.5.4.6). Catalysed by AMP deaminase: AMPD1 (120497644), AMPD3 (120501079), AMPD2 (120503426).
* IMP <=> 1-(5'-Phosphoribosyl)-5-formamido-4-imidazolecarboxamide. IMP + H2O <=> 1-(5'-Phosphoribosyl)-5-formamido-4-imidazolecarboxamide (R01127, EC 3.5.4.10). Catalysed by phosphoribosylaminoimidazolecarboxamide formyltransferase / IMP cyclohydrolase: ATIC (120511513).
* IMP <=> Xanthosine 5'-phosphate. IMP + NAD+ + H2O <=> Xanthosine 5'-phosphate + NADH + H+ (R01130, EC 1.1.1.205). Catalysed by IMP dehydrogenase: IMPDH1 (120500115), IMPDH2 (120514093).
* Xanthosine 5'-phosphate <=> Xanthine. Xanthosine 5'-phosphate + Diphosphate <=> Xanthine + 5-Phospho-alpha-D-ribose 1-diphosphate (R02142, EC 2.4.2.8). Catalysed by hypoxanthine phosphoribosyltransferase: 120503111, HPRT1 (120508726).
* Xanthosine 5'-phosphate <=> Xanthosine. Xanthosine 5'-phosphate + H2O <=> Xanthosine + Orthophosphate (R02719, EC 3.1.3.5). Catalysed by 5'-nucleotidase: NT5C2 (120501927), NT5C (120505619), 120505881, 120508213, 120511414, NT5M (120513086), NT5C1A (120513875); 5'-nucleotidase: NT5E (120511148).
* Xanthosine <=> Xanthine. Xanthosine + Orthophosphate <=> Xanthine + alpha-D-Ribose 1-phosphate (R02297, EC 2.4.2.1). Catalysed by purine-nucleoside phosphorylase: 120499748, PNP (120508165).
* AMP <=> ADP. Nucleoside triphosphate + AMP <=> NDP + ADP (R00333, EC 2.7.4.10). Catalysed by nucleoside-triphosphate--adenylate kinase: AK3 (120511956).
* L-Asparagine <=> L-Aspartate. L-Asparagine + H2O <=> L-Aspartate + Ammonia (R00485, EC 3.5.1.1). Catalysed by L-asparaginase / beta-aspartyl-peptidase: ASRGL1 (120511835).
* Sulfate <=> Adenylyl sulfate. ATP + Sulfate <=> Diphosphate + Adenylyl sulfate (R00529, EC 2.7.7.4). Catalysed by 3'-phosphoadenosine 5'-phosphosulfate synthase: PAPSS2 (120499691), PAPSS1 (120502774).
* L-Asparagine <=> L-Aspartate. ATP + L-Aspartate + L-Glutamine + H2O <=> AMP + Diphosphate + L-Asparagine + L-Glutamate (R00578, EC 6.3.5.4). Catalysed by asparagine synthase (glutamine-hydrolysing): ASNS (120503298).
* N-Acetylornithine <=> L-Ornithine. N-Acetylornithine + H2O <=> Acetate + L-Ornithine (R00669, EC 3.5.1.14). Catalysed by aminoacylase: 120495689.
* (S)-Lactate <=> Pyruvate. (S)-Lactate + NAD+ <=> Pyruvate + NADH + H+ (R00703, EC 1.1.1.27). Catalysed by L-lactate dehydrogenase: 120501243, LDHB (120507599).
* Ethanol <=> Acetaldehyde. Ethanol + NADP+ <=> Acetaldehyde + NADPH + H+ (R00746, EC 1.1.1.2). Catalysed by alcohol dehydrogenase (NADP+): AKR1A1 (120503262).
* Ethanol <=> Acetaldehyde. Ethanol + NAD+ <=> Acetaldehyde + NADH + H+ (R00754, EC 1.1.1.1). Catalysed by S-(hydroxymethyl)glutathione dehydrogenase / alcohol dehydrogenase: 120502848; alcohol dehydrogenase 1/7: 120498152, 120500906, 120502285, ADH1C (120502734).
* 5-Phosphoribosylamine <=> 5-Phospho-alpha-D-ribose 1-diphosphate. 5-Phosphoribosylamine + Diphosphate + L-Glutamate <=> L-Glutamine + 5-Phospho-alpha-D-ribose 1-diphosphate + H2O (R01072, EC 2.4.2.14). Catalysed by amidophosphoribosyltransferase: PPAT (120497415).
* L-Leucine <=> 4-Methyl-2-oxopentanoate. L-Leucine + 2-Oxoglutarate <=> 4-Methyl-2-oxopentanoate + L-Glutamate (R01090, EC 2.6.1.42). Catalysed by branched-chain amino acid aminotransferase: BCAT1.
* Butanoyl-CoA <=> Crotonoyl-CoA. Butanoyl-CoA + FAD <=> FADH2 + Crotonoyl-CoA (R01175, EC 1.3.3.6, 1.3.8.1, 1.3.8.7). Catalysed by acyl-CoA oxidase: ACOX1, ACOX3; butyryl-CoA dehydrogenase: ACADS (120510359); acyl-CoA dehydrogenase: ACADM (120499669), 120503658; short-chain 2-methylacyl-CoA dehydrogenase: ACADSB (120500006).
* alpha-D-Glucose <=> beta-D-Glucose (R01602, EC 5.1.3.3). Catalysed by aldose 1-epimerase: GALM (120506832).
* beta-D-Glucose <=> beta-D-Glucose 6-phosphate. ATP + beta-D-Glucose <=> ADP + beta-D-Glucose 6-phosphate (R01600, EC 2.7.1.1, 2.7.1.2). Catalysed by hexokinase: 120496093, 120496131, HK3, 120504913; glucokinase: GCK.
* beta-D-Glucose <=> beta-D-Glucose 6-phosphate. beta-D-Glucose + ADP <=> beta-D-Glucose 6-phosphate + AMP (R09086, EC 2.7.1.147). Catalysed by ADP-dependent glucokinase: ADPGK (120508830).
* alpha-D-Glucose <=> alpha-D-Glucose 6-phosphate. ATP + alpha-D-Glucose <=> ADP + alpha-D-Glucose 6-phosphate (R01786, EC 2.7.1.1, 2.7.1.2). Catalysed by hexokinase: 120496093, 120496131, HK3, 120504913; glucokinase: GCK.
* (S)-3-Hydroxybutanoyl-CoA <=> Acetoacetyl-CoA. (S)-3-Hydroxybutanoyl-CoA + NAD+ <=> Acetoacetyl-CoA + NADH + H+ (R01975, EC 1.1.1.35). Catalysed by 3-hydroxyacyl-CoA dehydrogenase: HADH (120502825); enoyl-CoA hydratase / 3-hydroxyacyl-CoA dehydrogenase / 3,2-trans-enoyl-CoA isomerase: EHHADH (120496450).
* 2-Hexaprenyl-3-methyl-5-hydroxy-6-methoxy-1,4-benzoquinone <=> Ubiquinone-6. 2-Hexaprenyl-3-methyl-5-hydroxy-6-methoxy-1,4-benzoquinone + S-Adenosyl-L-methionine <=> Ubiquinone-6 + S-Adenosyl-L-homocysteine (R02175, EC 2.1.1.64). Catalysed by polyprenyldihydroxybenzoate methyltransferase / 3-demethylubiquinol 3-O-methyltransferase: COQ3.
* Bilirubin <=> Bilirubin beta-diglucuronide. 2 UDP-glucuronate + Bilirubin <=> 2 UDP + Bilirubin beta-diglucuronide (R02389, EC 2.4.1.17). Catalysed by glucuronosyltransferase: 120498384, 120498385, 120499643, 120499646, 120499648, 120502680, 120505947.
* Bilirubin beta-diglucuronide <=> D-Urobilinogen. Bilirubin beta-diglucuronide + 2 H2O + 3 Reduced acceptor <=> D-Urobilinogen + 2 D-Glucuronate + 3 Acceptor (R04979, EC 3.2.1.31). Catalysed by beta-glucuronidase: GUSB (120507862).
* Bilirubin <=> Biliverdin. Bilirubin + NAD+ <=> Biliverdin + NADH + H+ (R02391, EC 1.3.1.24). Catalysed by biliverdin reductase: BLVRA (120504986).
* Bilirubin <=> Biliverdin. Bilirubin + NADP+ <=> Biliverdin + NADPH + H+ (R02393, EC 1.3.1.24). Catalysed by biliverdin reductase: BLVRA.
* Prunasin <=> Mandelonitrile. Prunasin + H2O <=> Mandelonitrile + D-Glucose (R02558, EC 3.2.1.21). Catalysed by beta-glucosidase: 120511710.
* Long-chain acyl-CoA <=> Long-chain fatty acid. Long-chain acyl-CoA + H2O <=> Long-chain fatty acid + CoA (R09450, EC 3.1.2.2). Catalysed by acyl-coenzyme A thioesterase 7: ACOT7 (120511057).
* Long-chain acyl-CoA <=> Long-chain alcohol. Long-chain acyl-CoA + 2 NADPH + 2 H+ <=> Long-chain alcohol + 2 NADP+ + CoA (R10104, EC 1.2.1.84). Catalysed by alcohol-forming fatty acyl-CoA reductase: 120507784, FAR1 (120509856).
* Prunasin <=> Amygdalin. Prunasin + D-Glucose <=> Amygdalin + H2O (R02985, EC 3.2.1.21). Catalysed by beta-glucosidase: 120511710.
* (S)-3-Hydroxybutanoyl-CoA <=> Crotonoyl-CoA. (S)-3-Hydroxybutanoyl-CoA <=> Crotonoyl-CoA + H2O (R03026, EC 4.2.1.17). Catalysed by enoyl-CoA hydratase: ECHS1 (120499707); enoyl-CoA hydratase / 3-hydroxyacyl-CoA dehydrogenase / 3,2-trans-enoyl-CoA isomerase: EHHADH; enoyl-CoA hydratase / long-chain 3-hydroxyacyl-CoA dehydrogenase: HADHA (120502645).
* (S)-2-Methylbutanoyl-CoA <=> 2-Methylbut-2-enoyl-CoA. (S)-2-Methylbutanoyl-CoA + Acceptor <=> 2-Methylbut-2-enoyl-CoA + Reduced acceptor (R03172, EC 1.3.8.1, 1.3.8.5, 1.3.8.7). Catalysed by butyryl-CoA dehydrogenase: ACADS; acyl-CoA dehydrogenase: ACADM, 120503658; short-chain 2-methylacyl-CoA dehydrogenase: ACADSB.
* Links (S)-2-Methylbutanoyl-CoA and CoA. (S)-2-Methylbutanoyl-CoA + Enzyme N6-(dihydrolipoyl)lysine <=> CoA + [Dihydrolipoyllysine-residue (2-methylpropanoyl)transferase] S-(2-methylbutanoyl)dihydrolipoyllysine (R03174, EC 2.3.1.168). Catalysed by 2-oxoisovalerate dehydrogenase E2 component (dihydrolipoyl transacylase): DBT (120506409).
* Calcidiol <=> Vitamin D3. Calcidiol + [Oxidized NADPH---hemoprotein reductase] + H2O <=> Vitamin D3 + [Reduced NADPH---hemoprotein reductase] + Oxygen (R03611, EC 1.14.14.24). Catalysed by vitamin D 25-hydroxylase: 120501096.
* 5-Phosphoribosylamine <=> 5'-Phosphoribosylglycinamide. ATP + 5-Phosphoribosylamine + Glycine <=> ADP + Orthophosphate + 5'-Phosphoribosylglycinamide (R04144, EC 6.3.4.13). Catalysed by phosphoribosylamine--glycine ligase / phosphoribosylglycinamide formyltransferase / phosphoribosylformylglycinamidine cyclo-ligase: 120504004, GART (120504005).
* 5'-Phosphoribosylglycinamide <=> 5'-Phosphoribosyl-N-formylglycinamide. 10-Formyltetrahydrofolate + 5'-Phosphoribosylglycinamide <=> Tetrahydrofolate + 5'-Phosphoribosyl-N-formylglycinamide (R04325, EC 2.1.2.2). Catalysed by phosphoribosylamine--glycine ligase / phosphoribosylglycinamide formyltransferase / phosphoribosylformylglycinamidine cyclo-ligase: 120504004, GART.
* 2-(Formamido)-N1-(5'-phosphoribosyl)acetamidine <=> Aminoimidazole ribotide. ATP + 2-(Formamido)-N1-(5'-phosphoribosyl)acetamidine <=> ADP + Orthophosphate + Aminoimidazole ribotide (R04208, EC 6.3.3.1). Catalysed by phosphoribosylamine--glycine ligase / phosphoribosylglycinamide formyltransferase / phosphoribosylformylglycinamidine cyclo-ligase: 120504004, GART.
* 1-(5-Phospho-D-ribosyl)-5-amino-4-imidazolecarboxylate <=> Aminoimidazole ribotide. 1-(5-Phospho-D-ribosyl)-5-amino-4-imidazolecarboxylate <=> Aminoimidazole ribotide + CO2 (R04209, EC 4.1.1.21). Catalysed by phosphoribosylaminoimidazole carboxylase / phosphoribosylaminoimidazole-succinocarboxamide synthase: 120497414.
* 1-(5-Phospho-D-ribosyl)-5-amino-4-imidazolecarboxylate <=> 1-(5'-Phosphoribosyl)-5-amino-4-(N-succinocarboxamide)-imidazole. ATP + 1-(5-Phospho-D-ribosyl)-5-amino-4-imidazolecarboxylate + L-Aspartate <=> ADP + Orthophosphate + 1-(5'-Phosphoribosyl)-5-amino-4-(N-succinocarboxamide)-imidazole (R04591, EC 6.3.2.6). Catalysed by phosphoribosylaminoimidazole carboxylase / phosphoribosylaminoimidazole-succinocarboxamide synthase: 120497414.
* 1-(5'-Phosphoribosyl)-5-amino-4-(N-succinocarboxamide)-imidazole <=> 1-(5'-Phosphoribosyl)-5-amino-4-imidazolecarboxamide. 1-(5'-Phosphoribosyl)-5-amino-4-(N-succinocarboxamide)-imidazole <=> Fumarate + 1-(5'-Phosphoribosyl)-5-amino-4-imidazolecarboxamide (R04559, EC 4.3.2.2). Catalysed by adenylosuccinate lyase: ADSL (120510047).
* 1-(5'-Phosphoribosyl)-5-amino-4-imidazolecarboxamide <=> 1-(5'-Phosphoribosyl)-5-formamido-4-imidazolecarboxamide. 10-Formyltetrahydrofolate + 1-(5'-Phosphoribosyl)-5-amino-4-imidazolecarboxamide <=> Tetrahydrofolate + 1-(5'-Phosphoribosyl)-5-formamido-4-imidazolecarboxamide (R04560, EC 2.1.2.3). Catalysed by phosphoribosylaminoimidazolecarboxamide formyltransferase / IMP cyclohydrolase: ATIC.
* (2S,3S)-3-Hydroxy-2-methylbutanoyl-CoA <=> 2-Methylacetoacetyl-CoA. (2S,3S)-3-Hydroxy-2-methylbutanoyl-CoA + NAD+ <=> 2-Methylacetoacetyl-CoA + NADH + H+ (R04203, EC 1.1.1.178, 1.1.1.35). Catalysed by 3-hydroxyacyl-CoA dehydrogenase: HADH; enoyl-CoA hydratase / 3-hydroxyacyl-CoA dehydrogenase / 3,2-trans-enoyl-CoA isomerase: EHHADH; 3-hydroxyacyl-CoA dehydrogenase / 3-hydroxy-2-methylbutyryl-CoA dehydrogenase: HSD17B10 (120503076).
* (2S,3S)-3-Hydroxy-2-methylbutanoyl-CoA <=> 2-Methylbut-2-enoyl-CoA. (2S,3S)-3-Hydroxy-2-methylbutanoyl-CoA <=> 2-Methylbut-2-enoyl-CoA + H2O (R04204, EC 4.2.1.17). Catalysed by enoyl-CoA hydratase: ECHS1; enoyl-CoA hydratase / 3-hydroxyacyl-CoA dehydrogenase / 3,2-trans-enoyl-CoA isomerase: EHHADH; enoyl-CoA hydratase / long-chain 3-hydroxyacyl-CoA dehydrogenase: HADHA.
* 1,7-Dimethylxanthine <=> 5-Acetylamino-6-formylamino-3-methyluracil (R07940, EC 2.3.1.5). Catalysed by arylamine N-acetyltransferase: 120506955, 120507956, 120507957, 120507958.
* 1,7-Dimethylxanthine <=> 1,7-Dimethyluric acid. 1,7-Dimethylxanthine + Oxygen + H2O <=> 1,7-Dimethyluric acid + Hydrogen peroxide (R07977, EC 1.17.3.2). Catalysed by xanthine dehydrogenase/oxidase: XDH (120505896).
* alpha-D-Glucose <=> alpha-D-Glucose 6-phosphate. alpha-D-Glucose + ADP <=> alpha-D-Glucose 6-phosphate + AMP (R09085, EC 2.7.1.147). Catalysed by ADP-dependent glucokinase: ADPGK.
* Very-long-chain (3R)-3-hydroxyacyl-CoA <=> Very-long-chain 3-oxoacyl-CoA. Very-long-chain (3R)-3-hydroxyacyl-CoA + NADP+ <=> Very-long-chain 3-oxoacyl-CoA + NADPH + H+ (R10826, EC 1.1.1.330). Catalysed by 17beta-estradiol 17-dehydrogenase / very-long-chain 3-oxoacyl-CoA reductase: HSD17B12 (120512557).
* Very-long-chain (3R)-3-hydroxyacyl-CoA <=> Very-long-chain trans-2,3-dehydroacyl-CoA. Very-long-chain (3R)-3-hydroxyacyl-CoA <=> Very-long-chain trans-2,3-dehydroacyl-CoA + H2O (R10827, EC 4.2.1.134). Catalysed by very-long-chain (3R)-3-hydroxyacyl-CoA dehydratase: HACD2 (120499126), HACD1 (120501492), HACD3 (120509219), HACD4 (120512075).
* Very-long-chain trans-2,3-dehydroacyl-CoA <=> Very-long-chain acyl-CoA. Very-long-chain acyl-CoA + NADP+ <=> Very-long-chain trans-2,3-dehydroacyl-CoA + NADPH + H+ (R10828, EC 1.3.1.93). Catalysed by very-long-chain enoyl-CoA reductase: 120508662, 120510871.
* UDP-glucose <=> D-Glucose 1-phosphate. UDP-glucose + H2O <=> UMP + D-Glucose 1-phosphate (R00287, EC 3.6.1.9). Catalysed by ectonucleotide pyrophosphatase/phosphodiesterase family member 1/3: 120501267, 120501497.
* UDP-glucose <=> D-Glucose 1-phosphate. UTP + D-Glucose 1-phosphate <=> Diphosphate + UDP-glucose (R00289, EC 2.7.7.9). Catalysed by UTP--glucose-1-phosphate uridylyltransferase: UGP2 (120506916).
* UDP-glucose <=> Amylose. UDP-glucose + Amylose <=> UDP + Amylose (R00292, EC 2.4.1.11). Catalysed by glycogen synthase: GYS2 (120507923), 120509529; glycogenin: GYG1 (120504224), GYG2 (120510176).
* D-Fructose <=> D-Fructose 6-phosphate. ATP + D-Fructose <=> ADP + D-Fructose 6-phosphate (R00760, EC 2.7.1.1). Catalysed by hexokinase: 120496093, 120496131, HK3, 120504913.
* Sucrose <=> D-Fructose. Sucrose + H2O <=> D-Fructose + D-Glucose (R00801, EC 3.2.1.20). Catalysed by alpha-glucosidase: 120498137; maltase-glucoamylase: SI (120504229); lysosomal alpha-glucosidase: GAA (120505461), 120513087; neutral alpha-glucosidase C: GANC (120500219).
* (S)-3-Methyl-2-oxopentanoic acid + Enzyme N6-(lipoyl)lysine <=> [Dihydrolipoyllysine-residue (2-methylpropanoyl)transferase] S-(2-methylbutanoyl)dihydrolipoyllysine + CO2 (R04225, EC 1.2.4.4). Catalysed by 2-oxoisovalerate dehydrogenase E1 component subunit alpha: BCKDHA (120511275); 2-oxoisovalerate dehydrogenase E1 component subunit beta: BCKDHB (120511076).
* Enzyme N6-(dihydrolipoyl)lysine + NAD+ <=> Enzyme N6-(lipoyl)lysine + NADH + H+ (R07618, EC 1.8.1.4). Catalysed by dihydrolipoyl dehydrogenase: DLD.

[Other genes on the map]
* PDHX (120511386): pyruvate dehydrogenase protein X component, mitochondrial [K13997]
* BPNT2 (120499264): Golgi-resident adenosine 3',5'-bisphosphate 3'-phosphatase [K15759; EC 3.1.3.7]

[Modules complete in this genome]
* C10-C20 isoprenoid biosynthesis, non-plant eukaryotes (M00367)
* C5 isoprenoid biosynthesis, mevalonate pathway (M00095)
* Heme biosynthesis, animals and fungi, glycine => heme (M00868)
